seleno-amino acid detoxification and volatilization I in an organism or community that the file does not name
Subsystem of filtered-Reactions.tbl (DriesClose/Validation-PaRMMoSaHN), a genome-scale metabolic model of an organism or community that the file does not name. It holds 4 reactions and 3 genes.

1. L-methionine methanethiol-lyase (deaminating;2-oxobutanoate-forming) (rxn00456_c0), EC 4.4.1.11
   H2O + L-Methionine => NH3 + MTTL + 2-Oxobutyrate  (cytosol)
   Genes: MAHDIM_00730 or MAHDIM_04655 or MAHDIM_11165
   KEGG R00654; MetaNetX MNXR101474

2. Selenomethionine methanethiol-lyase (deaminating) (rxn03263_c0), EC 4.4.1.1, 4.2.1.15
   H2O + Selenomethionine <=> NH3 + 2-Oxobutyrate + Methaneselenol  (cytosol)
   Genes: MAHDIM_00730 or MAHDIM_04655 or MAHDIM_11165
   KEGG R04770; MetaNetX MNXR109104

3. L-methionine methanethiol-lyase (rxn14359_c0), EC 4.4.1.11
   L-Methionine <=> MTTL + 2-Aminobut-2-enoate  (cytosol)
   Genes: MAHDIM_00730 or MAHDIM_04655 or MAHDIM_11165
   KEGG R08635; MetaNetX MNXR112155

4. 2-Aminobut-2-enoate aminohydrolase (spontaneous) (rxn14167_c0), EC 4.4.1.1, 4.2.1.15
   H2O + 2-Aminobut-2-enoate => NH3 + 2-Oxobutyrate  (cytosol)
   Genes: MAHDIM_00730 or MAHDIM_04655 or MAHDIM_11165
   KEGG R08637; MetaNetX MNXR112157